PHAs Metabolism in Streptomyces venezuelae
Subsystem of Streptomyces venezuelae (jmcamza/biotech-strains-gems), a genome-scale metabolic model of Streptomyces venezuelae. It holds 4 reactions.
The model file names no subsystems; reactions are grouped by the subsystem or pathway that their identifiers have in BiGG, VMH, KEGG or MetaCyc, so a group may be only a fragment of its pathway.

1. 3 Hydroxyacyl ACPCoA Transacylase
   (R)-3-Hydroxydodecanoyl-[acyl-carrier protein] + CoA ⇌ Acyl carrier protein + (R)-3-Hydroxydodecanoyl-CoA  (cytosol)

2. 3 Hydroxyacyl ACPCoA Transacylase
   (R)-3-Hydroxyoctanoyl-[acyl-carrier protein] + CoA ⇌ Acyl carrier protein + (R)-Hydroxyoctanoyl-CoA  (cytosol)

3. 3R  3 Hydroxyacyl CoANADP oxidoreductase, EC 1.1.1.36
   3-Oxooctanoyl-CoA + H+ + NADPH ⇌ NADP+ + (R)-Hydroxyoctanoyl-CoA  (cytosol)

4. R  Hydroxyacyl CoANADP oxidoreductase
   3-Oxododecanoyl-CoA + H+ + NADPH ⇌ NADP+ + (R)-3-Hydroxydodecanoyl-CoA  (cytosol)